AGORA2 Salmonella enterica subsp enterica serovar Enteritidis str SARB17: Butanoate metabolism
Organism: Salmonella enterica subsp enterica serovar Enteritidis str SARB17
9 reactions and 10 genes.

- (S)-3-hydroxybutanoyl-CoA(4-) <-> (R)-3-hydroxybutanoyl-CoA(4-) in the cytosol. (S)-3-Hydroxybutanoyl-coa[c] 3-epimerase (EC 5.1.2.3), encoded by (SEEERB17_RS27795 or SEEERB17_RS29095) or (SEEERB17_RS29095 or SEEERB17_RS27795). MetaNetX MNXR6494.
- Acetoacetyl-CoA + Acetate <-> Acetoacetate + Acetyl-CoA in the cytosol. Acetyl-CoA:acetoacetyl-CoA transferase, reversible (EC 2.8.3.8), encoded by SEEERB17_RS38800 and SEEERB17_RS38800. MetaNetX MNXR340.
- (R)-3-hydroxybutyrate + NAD+ <-> Acetoacetate + H+ + NADH in the cytosol. (R)-3-Hydroxybutanoate:NAD+ oxidoreductase (EC 1.1.1.30), encoded by SEEERB17_RS45445. MetaNetX MNXR943.
- Acetate + Butanoyl-CoA <-> Acetyl-CoA + Butyrate in the cytosol. Acetyl-CoA:butyrate-CoA transferase, reversible (EC 2.8.3.8), encoded by SEEERB17_RS38800 and SEEERB17_RS38800. MetaNetX MNXR980.
- Glutaconoyl-CoA <-> crotonoyl-CoA(4-) + CO2 in the cytosol. Glutaconyl-1-CoA carboxy-lyase, encoded by WP_001729131.1.
- crotonoyl-CoA(4-) + H+ + NADH <-> Butanoyl-CoA + NAD+ in the cytosol. acyl-CoA dehydrogenase (butanoyl-CoA) (EC 1.3.8.1), encoded by SEEERB17_RS44135. MetaNetX MNXR410.
- FAD + glutaryl-CoA(5-) + H+ -> crotonoyl-CoA(4-) + CO2 + FADH2 in the cytosol. glutaryl-CoA dehydrogenase (EC 1.3.8.6), no gene assigned. MetaNetX MNXR83034.
- H2O + NAD+ + Succinic semialdehyde <-> 2 H+ + NADH + Succinate in the cytosol. succinate-semialdehyde dehydrogenase (NAD), reversible (EC 1.2.1.16, 1.2.1.24), encoded by (SEEERB17_RS40150 or SEEERB17_RS32835) or WP_000450733.1. MetaNetX MNXR4909.
- H2O + NADP+ + Succinic semialdehyde <-> 2 H+ + NADPH + Succinate in the cytosol. succinate-semialdehyde dehydrogenase (NADP), reversible (EC 1.2.1.16), encoded by SEEERB17_RS41775. MetaNetX MNXR4910.

Genes: SEEERB17_RS27795, SEEERB17_RS29095, SEEERB17_RS38800, SEEERB17_RS44135, SEEERB17_RS45445, WP_001729131.1, SEEERB17_RS40150, SEEERB17_RS32835, WP_000450733.1, SEEERB17_RS41775